One subsystem of MDMAMB_231 (SysBioChalmers/EnzymeConstrained_humanModels), a genome-scale metabolic model of Homo sapiens: 7 reactions and 15 genes.

1. HMR_1436, EC 6.2.1.16
   acetoacetate + ATP + CoA => acetoacetyl-CoA + AMP + PPi  (cytosol)
   Genes: AACS
   Evidence: PMID 4073493

2. HMR_1434, EC 2.3.1.9
   acetoacetyl-CoA + CoA <=> 2 acetyl-CoA  (cytosol)
   Genes: ACAT2
   Evidence: PMID 10064897, 10806397, 1121274, 11330060, 15733928, 1679347, 16927236, 17236799, 1735445, 1979337, 3194209, 6131897, 6378901, 7911016, 8241273

3. HMR_3163, EC 1.3.99.3
   butyryl-CoA + FAD => crotonyl-CoA + FADH2  (mitochondria)
   Genes: ACAD10 or ACADM or ACADS or ACAD8 or ACAD9 or ACADSB or ACAD11
   Evidence: PMID 13295225, 3597357

4. HMR_7709, EC 4.2.1.55
   (R)-3-hydroxybutanoyl-CoA <=> crotonyl-CoA + H2O  (mitochondria)
   Genes: ECHDC2

5. HMR_4461, EC 1.1.1.30
   (R)-3-hydroxybutanoate + NAD+ <=> acetoacetate + H+ + NADH  (mitochondria)
   Genes: BDH1 or BDH2
   Evidence: PMID 1639787, 3355176, 3705199, 475768, 719045, 7686368, 8608144, 8679568

6. HMR_4604, EC 2.3.3.10
   acetoacetyl-CoA + acetyl-CoA + H2O => CoA + H+ + HMG-CoA  (peroxisome)
   Genes: HMGCS1
   Evidence: PMID 11087424, 11108725, 1358203, 7893153

7. HMR_5351, EC 1.1.1.27
   2-hydroxybutyrate + NAD+ <=> 2-oxobutyrate + H+ + NADH  (cytosol)
   Genes: LDHB or UEVLD

Genes: ACAT2, AACS, ACAD10, ACADM, ACADS, ACAD8, ACAD9, ACADSB, ACAD11, BDH1, BDH2, HMGCS1, LDHB, UEVLD, ECHDC2

Subsystem: Butanoate metabolism